One subsystem of filtered-Reactions.tbl (DriesClose/Validation-PaRMMoSaHN), a genome-scale metabolic model of an organism or community that the file does not name: 9 reactions and 6 genes.

1. (S)-malate:NAD+ oxidoreductase (decarboxylating), EC 1.1.1.38
   NAD + L-Malate → CO2 + Pyruvate + NADH  (cytosol)
   Genes: BCPNCO_08235 or BCPNCO_08270
   KEGG R00214; MetaNetX MNXR101446

2. L-Aspartate:2-oxoglutarate aminotransferase, EC 2.6.1.1
   2-Oxoglutarate + L-Aspartate ⇌ L-Glutamate + Oxaloacetate  (cytosol)
   Genes: BCPNCO_02110 or BCPNCO_09390
   KEGG R00355; MetaNetX MNXR96079

3. L-Phenylalanine:2-oxoglutarate aminotransferase, EC 2.6.1.1, 2.6.1.57, 2.6.1.27
   2-Oxoglutarate + L-Phenylalanine ⇌ L-Glutamate + Phenylpyruvate  (cytosol)
   Genes: BCPNCO_02110 or BCPNCO_08855 or BCPNCO_09390
   MetaNetX MNXR102631

4. L-Tyrosine:2-oxoglutarate aminotransferase, EC 2.6.1.1
   2-Oxoglutarate + L-Tyrosine ⇌ L-Glutamate + p-hydroxyphenylpyruvate  (cytosol)
   Genes: BCPNCO_02110 or BCPNCO_08855 or BCPNCO_09390
   KEGG R00734; MetaNetX MNXR105000

5. L-Cysteine:2-oxoglutarate aminotransferase, EC 2.6.1.1
   2-Oxoglutarate + L-Cysteine ⇌ L-Glutamate + Mercaptopyruvate  (cytosol)
   Genes: BCPNCO_02110 or BCPNCO_09390
   KEGG R00895, R00896; MetaNetX MNXR96990

6. L-Cysteate:2-oxoglutarate aminotransferase, EC 2.6.1.1
   2-Oxoglutarate + L-Cysteate ⇌ L-Glutamate + 3-Sulfopyruvate  (cytosol)
   Genes: BCPNCO_02110 or BCPNCO_09390
   KEGG R02433; MetaNetX MNXR95161

7. 3-Sulfino-L-alanine:2-oxoglutarate aminotransferase, EC 2.6.1.1
   2-Oxoglutarate + 3-Sulfinoalanine ⇌ L-Glutamate + 3-Sulfinopyruvate  (cytosol)
   Genes: BCPNCO_02110 or BCPNCO_09390
   KEGG R02619; MetaNetX MNXR107620

8. L-erythro-4-Hydroxyglutamate:2-oxoglutarate aminotransferase, EC 2.6.1.1
   2-Oxoglutarate + (2S,4R)-2-amino-4-hydroxypentanedioate ⇌ L-Glutamate + (2R)-2-hydroxy-4-oxopentanedioate  (cytosol)
   Genes: BCPNCO_02110 or BCPNCO_09390

9. oxaloacetate carboxy-lyase (pyruvate-forming), EC 1.1.1.38
   H+ + Oxaloacetate → CO2 + Pyruvate  (cytosol)
   Genes: BCPNCO_13535 or BCPNCO_08235 or BCPNCO_08270
   KEGG R00217; MetaNetX MNXR102097

Genes: BCPNCO_08235, BCPNCO_08270, BCPNCO_13535, BCPNCO_02110, BCPNCO_09390, BCPNCO_08855

Subsystem: C4 photosynthetic carbon assimilation cycle, NAD-ME type